Metabolic pathways - Anaeromyxobacter dehalogenans 2CP-1 (part 1 of 7)
KEGG pathway acp01100
Organism: Anaeromyxobacter dehalogenans 2CP-1 (Prokaryotes > Bacteria > Myxococcota > Anaeromyxobacter)
Genes are placed on KEGG's reference pathway by orthology. The organism may not use every step.
Class: Pathway map

## Fatty acid biosynthesis, elongation (module M00083, complete in this genome)
(1) Acetyl-[acyl-carrier protein] + Malonyl-[acyl-carrier protein] <=> Acetoacetyl-[acp]. Acetyl-[acyl-carrier protein] + Malonyl-[acyl-carrier protein] <=> Acetoacetyl-[acp] + CO2 + Acyl-carrier protein (R04355, EC 2.3.1.179). Catalysed by 3-oxoacyl-[acyl-carrier-protein] synthase II: A2cp1_2930.
(2) Acetoacetyl-[acp] <=> (3R)-3-Hydroxybutanoyl-[acyl-carrier protein]. (3R)-3-Hydroxybutanoyl-[acyl-carrier protein] + NADP+ <=> Acetoacetyl-[acp] + NADPH + H+ (R04533, EC 1.1.1.100). Catalysed by 3-oxoacyl-[acyl-carrier protein] reductase: A2cp1_2743, A2cp1_2932, A2cp1_3331, A2cp1_3385.
(3) (3R)-3-Hydroxybutanoyl-[acyl-carrier protein] <=> But-2-enoyl-[acyl-carrier protein]. (3R)-3-Hydroxybutanoyl-[acyl-carrier protein] <=> But-2-enoyl-[acyl-carrier protein] + H2O (R04428, EC 4.2.1.59). Catalysed by 3-hydroxyacyl-[acyl-carrier-protein] dehydratase: A2cp1_1212.
(4) But-2-enoyl-[acyl-carrier protein] <=> Butyryl-[acp]. Butyryl-[acp] + NAD+ <=> But-2-enoyl-[acyl-carrier protein] + NADH + H+ (R04429, EC 1.3.1.9). Catalysed by enoyl-[acyl-carrier protein] reductase I: A2cp1_3632. Alternatively: Butyryl-[acp] + NADP+ <=> But-2-enoyl-[acyl-carrier protein] + NADPH + H+ (R04430, EC 1.3.1.10). Catalysed by enoyl-[acyl-carrier protein] reductase I: A2cp1_3632.
(5) Butyryl-[acp] + Malonyl-[acyl-carrier protein] <=> 3-Oxohexanoyl-[acp]. Butyryl-[acp] + Malonyl-[acyl-carrier protein] <=> 3-Oxohexanoyl-[acp] + CO2 + Acyl-carrier protein (R04952, EC 2.3.1.179). Catalysed by 3-oxoacyl-[acyl-carrier-protein] synthase II: A2cp1_2930.
(6) 3-Oxohexanoyl-[acp] <=> (3R)-3-Hydroxyhexanoyl-[acyl-carrier protein]. (3R)-3-Hydroxyhexanoyl-[acyl-carrier protein] + NADP+ <=> 3-Oxohexanoyl-[acp] + NADPH + H+ (R04953, EC 1.1.1.100). Catalysed by 3-oxoacyl-[acyl-carrier protein] reductase: A2cp1_2743, A2cp1_2932, A2cp1_3331, A2cp1_3385.
(7) (3R)-3-Hydroxyhexanoyl-[acyl-carrier protein] <=> trans-Hex-2-enoyl-[acp]. (3R)-3-Hydroxyhexanoyl-[acyl-carrier protein] <=> trans-Hex-2-enoyl-[acp] + H2O (R04954, EC 4.2.1.59). Catalysed by 3-hydroxyacyl-[acyl-carrier-protein] dehydratase: A2cp1_1212.
(8) trans-Hex-2-enoyl-[acp] <=> Hexanoyl-[acp]. Hexanoyl-[acp] + NAD+ <=> trans-Hex-2-enoyl-[acp] + NADH + H+ (R04955, EC 1.3.1.9). Catalysed by enoyl-[acyl-carrier protein] reductase I: A2cp1_3632. Alternatively: Hexanoyl-[acp] + NADP+ <=> trans-Hex-2-enoyl-[acp] + NADPH + H+ (R04956, EC 1.3.1.10). Catalysed by enoyl-[acyl-carrier protein] reductase I: A2cp1_3632.
(9) Hexanoyl-[acp] + Malonyl-[acyl-carrier protein] <=> 3-Oxooctanoyl-[acp]. Hexanoyl-[acp] + Malonyl-[acyl-carrier protein] <=> 3-Oxooctanoyl-[acp] + CO2 + Acyl-carrier protein (R04957, EC 2.3.1.179). Catalysed by 3-oxoacyl-[acyl-carrier-protein] synthase II: A2cp1_2930.
(10) 3-Oxooctanoyl-[acp] <=> (3R)-3-Hydroxyoctanoyl-[acyl-carrier protein]. (3R)-3-Hydroxyoctanoyl-[acyl-carrier protein] + NADP+ <=> 3-Oxooctanoyl-[acp] + NADPH + H+ (R04536, EC 1.1.1.100). Catalysed by 3-oxoacyl-[acyl-carrier protein] reductase: A2cp1_2743, A2cp1_2932, A2cp1_3331, A2cp1_3385.
(11) (3R)-3-Hydroxyoctanoyl-[acyl-carrier protein] <=> trans-Oct-2-enoyl-[acp]. (3R)-3-Hydroxyoctanoyl-[acyl-carrier protein] <=> trans-Oct-2-enoyl-[acp] + H2O (R04537, EC 4.2.1.59). Catalysed by 3-hydroxyacyl-[acyl-carrier-protein] dehydratase: A2cp1_1212.
(12) trans-Oct-2-enoyl-[acp] <=> Octanoyl-[acp]. Octanoyl-[acp] + NAD+ <=> trans-Oct-2-enoyl-[acp] + NADH + H+ (R04958, EC 1.3.1.9). Catalysed by enoyl-[acyl-carrier protein] reductase I: A2cp1_3632. Alternatively: Octanoyl-[acp] + NADP+ <=> trans-Oct-2-enoyl-[acp] + NADPH + H+ (R04959, EC 1.3.1.10). Catalysed by enoyl-[acyl-carrier protein] reductase I: A2cp1_3632.
(13) Octanoyl-[acp] + Malonyl-[acyl-carrier protein] <=> 3-Oxodecanoyl-[acp]. Octanoyl-[acp] + Malonyl-[acyl-carrier protein] <=> 3-Oxodecanoyl-[acp] + CO2 + Acyl-carrier protein (R04960, EC 2.3.1.179). Catalysed by 3-oxoacyl-[acyl-carrier-protein] synthase II: A2cp1_2930.
(14) 3-Oxodecanoyl-[acp] <=> (3R)-3-Hydroxydecanoyl-[acyl-carrier protein]. (3R)-3-Hydroxydecanoyl-[acyl-carrier protein] + NADP+ <=> 3-Oxodecanoyl-[acp] + NADPH (R04534, EC 1.1.1.100). Catalysed by 3-oxoacyl-[acyl-carrier protein] reductase: A2cp1_2743, A2cp1_2932, A2cp1_3331, A2cp1_3385.
(15) (3R)-3-Hydroxydecanoyl-[acyl-carrier protein] <=> trans-Dec-2-enoyl-[acp]. (3R)-3-Hydroxydecanoyl-[acyl-carrier protein] <=> trans-Dec-2-enoyl-[acp] + H2O (R04535, EC 4.2.1.59). Catalysed by 3-hydroxyacyl-[acyl-carrier-protein] dehydratase: A2cp1_1212.
(16) trans-Dec-2-enoyl-[acp] <=> Decanoyl-[acp]. Decanoyl-[acp] + NAD+ <=> trans-Dec-2-enoyl-[acp] + NADH + H+ (R04961, EC 1.3.1.9). Catalysed by enoyl-[acyl-carrier protein] reductase I: A2cp1_3632. Alternatively: Decanoyl-[acp] + NADP+ <=> trans-Dec-2-enoyl-[acp] + NADPH + H+ (R04962, EC 1.3.1.10). Catalysed by enoyl-[acyl-carrier protein] reductase I: A2cp1_3632.
(17) Decanoyl-[acp] + Malonyl-[acyl-carrier protein] <=> 3-Oxododecanoyl-[acp]. Decanoyl-[acp] + Malonyl-[acyl-carrier protein] <=> 3-Oxododecanoyl-[acp] + CO2 + Acyl-carrier protein (R04963, EC 2.3.1.179). Catalysed by 3-oxoacyl-[acyl-carrier-protein] synthase II: A2cp1_2930.
(18) 3-Oxododecanoyl-[acp] <=> (3R)-3-Hydroxydodecanoyl-[acyl-carrier protein]. (3R)-3-Hydroxydodecanoyl-[acyl-carrier protein] + NADP+ <=> 3-Oxododecanoyl-[acp] + NADPH + H+ (R04964, EC 1.1.1.100). Catalysed by 3-oxoacyl-[acyl-carrier protein] reductase: A2cp1_2743, A2cp1_2932, A2cp1_3331, A2cp1_3385.
(19) (3R)-3-Hydroxydodecanoyl-[acyl-carrier protein] <=> trans-Dodec-2-enoyl-[acp]. (3R)-3-Hydroxydodecanoyl-[acyl-carrier protein] <=> trans-Dodec-2-enoyl-[acp] + H2O (R04965, EC 4.2.1.59). Catalysed by 3-hydroxyacyl-[acyl-carrier-protein] dehydratase: A2cp1_1212.
(20) trans-Dodec-2-enoyl-[acp] <=> Dodecanoyl-[acyl-carrier protein]. Dodecanoyl-[acyl-carrier protein] + NAD+ <=> trans-Dodec-2-enoyl-[acp] + NADH + H+ (R04724, EC 1.3.1.9). Catalysed by enoyl-[acyl-carrier protein] reductase I: A2cp1_3632. Alternatively: Dodecanoyl-[acyl-carrier protein] + NADP+ <=> trans-Dodec-2-enoyl-[acp] + NADPH + H+ (R04725, EC 1.3.1.10). Catalysed by enoyl-[acyl-carrier protein] reductase I: A2cp1_3632.
(21) Dodecanoyl-[acyl-carrier protein] + Malonyl-[acyl-carrier protein] <=> 3-Oxotetradecanoyl-[acp]. Dodecanoyl-[acyl-carrier protein] + Malonyl-[acyl-carrier protein] <=> 3-Oxotetradecanoyl-[acp] + CO2 + Acyl-carrier protein (R04726, EC 2.3.1.179). Catalysed by 3-oxoacyl-[acyl-carrier-protein] synthase II: A2cp1_2930.
(22) 3-Oxotetradecanoyl-[acp] <=> (3R)-3-Hydroxytetradecanoyl-[acyl-carrier protein]. (3R)-3-Hydroxytetradecanoyl-[acyl-carrier protein] + NADP+ <=> 3-Oxotetradecanoyl-[acp] + NADPH + H+ (R04566, EC 1.1.1.100). Catalysed by 3-oxoacyl-[acyl-carrier protein] reductase: A2cp1_2743, A2cp1_2932, A2cp1_3331, A2cp1_3385.
(23) (3R)-3-Hydroxytetradecanoyl-[acyl-carrier protein] <=> trans-Tetradec-2-enoyl-[acp]. (3R)-3-Hydroxytetradecanoyl-[acyl-carrier protein] <=> trans-Tetradec-2-enoyl-[acp] + H2O (R04568, EC 4.2.1.59). Catalysed by 3-hydroxyacyl-[acyl-carrier-protein] dehydratase: A2cp1_1212.
(24) trans-Tetradec-2-enoyl-[acp] <=> Tetradecanoyl-[acp]. Tetradecanoyl-[acp] + NAD+ <=> trans-Tetradec-2-enoyl-[acp] + NADH + H+ (R04966, EC 1.3.1.9). Catalysed by enoyl-[acyl-carrier protein] reductase I: A2cp1_3632. Alternatively: Tetradecanoyl-[acp] + NADP+ <=> trans-Tetradec-2-enoyl-[acp] + NADPH + H+ (R04967, EC 1.3.1.10). Catalysed by enoyl-[acyl-carrier protein] reductase I: A2cp1_3632.
(25) Tetradecanoyl-[acp] + Malonyl-[acyl-carrier protein] <=> 3-Oxohexadecanoyl-[acp]. Tetradecanoyl-[acp] + Malonyl-[acyl-carrier protein] <=> 3-Oxohexadecanoyl-[acp] + CO2 + Acyl-carrier protein (R04968, EC 2.3.1.179). Catalysed by 3-oxoacyl-[acyl-carrier-protein] synthase II: A2cp1_2930.
(26) 3-Oxohexadecanoyl-[acp] <=> (3R)-3-Hydroxypalmitoyl-[acyl-carrier protein]. (3R)-3-Hydroxypalmitoyl-[acyl-carrier protein] + NADP+ <=> 3-Oxohexadecanoyl-[acp] + NADPH + H+ (R04543, EC 1.1.1.100). Catalysed by 3-oxoacyl-[acyl-carrier protein] reductase: A2cp1_2743, A2cp1_2932, A2cp1_3331, A2cp1_3385.
(27) (3R)-3-Hydroxypalmitoyl-[acyl-carrier protein] <=> trans-Hexadec-2-enoyl-[acp]. (3R)-3-Hydroxypalmitoyl-[acyl-carrier protein] <=> trans-Hexadec-2-enoyl-[acp] + H2O (R04544, EC 4.2.1.59). Catalysed by 3-hydroxyacyl-[acyl-carrier-protein] dehydratase: A2cp1_1212.
(28) trans-Hexadec-2-enoyl-[acp] <=> Hexadecanoyl-[acp]. Hexadecanoyl-[acp] + NAD+ <=> trans-Hexadec-2-enoyl-[acp] + NADH + H+ (R04969, EC 1.3.1.9). Catalysed by enoyl-[acyl-carrier protein] reductase I: A2cp1_3632. Alternatively: Hexadecanoyl-[acp] + NADP+ <=> trans-Hexadec-2-enoyl-[acp] + NADPH + H+ (R04970, EC 1.3.1.10). Catalysed by enoyl-[acyl-carrier protein] reductase I: A2cp1_3632.

## beta-Oxidation (module M00087, complete in this genome)
(1) Palmitoyl-CoA <=> trans-Hexadec-2-enoyl-CoA. Palmitoyl-CoA + FAD <=> trans-Hexadec-2-enoyl-CoA + FADH2 (R01279, EC 1.3.8.7). Catalysed by acyl-CoA dehydrogenase: A2cp1_1261.
(2) trans-Hexadec-2-enoyl-CoA <=> (S)-3-Hydroxyhexadecanoyl-CoA. (S)-3-Hydroxyhexadecanoyl-CoA <=> trans-Hexadec-2-enoyl-CoA + H2O (R04738, EC 4.2.1.17). Catalysed by 3-hydroxyacyl-CoA dehydrogenase / enoyl-CoA hydratase / 3-hydroxybutyryl-CoA epimerase: A2cp1_0437.
(3) (S)-3-Hydroxyhexadecanoyl-CoA <=> 3-Oxopalmitoyl-CoA. (S)-3-Hydroxyhexadecanoyl-CoA + NAD+ <=> 3-Oxopalmitoyl-CoA + NADH + H+ (R04737, EC 1.1.1.35). Catalysed by 3-hydroxyacyl-CoA dehydrogenase / enoyl-CoA hydratase / 3-hydroxybutyryl-CoA epimerase: A2cp1_0437; 3-hydroxyacyl-CoA dehydrogenase: A2cp1_0388.
(4) 3-Oxopalmitoyl-CoA <=> Tetradecanoyl-CoA + Acetyl-CoA. Tetradecanoyl-CoA + Acetyl-CoA <=> CoA + 3-Oxopalmitoyl-CoA (R03991, EC 2.3.1.16). Catalysed by acetyl-CoA acyltransferase: A2cp1_0389, A2cp1_0436.
(5) Tetradecanoyl-CoA <=> trans-Tetradec-2-enoyl-CoA. Tetradecanoyl-CoA + FAD <=> trans-Tetradec-2-enoyl-CoA + FADH2 (R03990, EC 1.3.8.7). Catalysed by acyl-CoA dehydrogenase: A2cp1_1261.
(6) trans-Tetradec-2-enoyl-CoA <=> (S)-3-Hydroxytetradecanoyl-CoA. (S)-3-Hydroxytetradecanoyl-CoA <=> trans-Tetradec-2-enoyl-CoA + H2O (R04740, EC 4.2.1.17). Catalysed by 3-hydroxyacyl-CoA dehydrogenase / enoyl-CoA hydratase / 3-hydroxybutyryl-CoA epimerase: A2cp1_0437.
(7) (S)-3-Hydroxytetradecanoyl-CoA <=> 3-Oxotetradecanoyl-CoA. (S)-3-Hydroxytetradecanoyl-CoA + NAD+ <=> 3-Oxotetradecanoyl-CoA + NADH (R04739, EC 1.1.1.35). Catalysed by 3-hydroxyacyl-CoA dehydrogenase / enoyl-CoA hydratase / 3-hydroxybutyryl-CoA epimerase: A2cp1_0437; 3-hydroxyacyl-CoA dehydrogenase: A2cp1_0388.
(8) 3-Oxotetradecanoyl-CoA <=> Lauroyl-CoA + Acetyl-CoA. Lauroyl-CoA + Acetyl-CoA <=> CoA + 3-Oxotetradecanoyl-CoA (R03858, EC 2.3.1.16). Catalysed by acetyl-CoA acyltransferase: A2cp1_0389, A2cp1_0436.
(9) Lauroyl-CoA <=> 2-trans-Dodecenoyl-CoA. Lauroyl-CoA + FAD <=> 2-trans-Dodecenoyl-CoA + FADH2 (R03857, EC 1.3.8.7). Catalysed by acyl-CoA dehydrogenase: A2cp1_1261.
(10) 2-trans-Dodecenoyl-CoA <=> (S)-3-Hydroxydodecanoyl-CoA. (S)-3-Hydroxydodecanoyl-CoA <=> 2-trans-Dodecenoyl-CoA + H2O (R04170, EC 4.2.1.17). Catalysed by 3-hydroxyacyl-CoA dehydrogenase / enoyl-CoA hydratase / 3-hydroxybutyryl-CoA epimerase: A2cp1_0437.
(11) (S)-3-Hydroxydodecanoyl-CoA <=> 3-Oxododecanoyl-CoA. (S)-3-Hydroxydodecanoyl-CoA + NAD+ <=> 3-Oxododecanoyl-CoA + NADH + H+ (R04741, EC 1.1.1.35). Catalysed by 3-hydroxyacyl-CoA dehydrogenase / enoyl-CoA hydratase / 3-hydroxybutyryl-CoA epimerase: A2cp1_0437; 3-hydroxyacyl-CoA dehydrogenase: A2cp1_0388.
(12) 3-Oxododecanoyl-CoA <=> Decanoyl-CoA + Acetyl-CoA. Decanoyl-CoA + Acetyl-CoA <=> CoA + 3-Oxododecanoyl-CoA (R04742, EC 2.3.1.16). Catalysed by acetyl-CoA acyltransferase: A2cp1_0389, A2cp1_0436.
(13) Decanoyl-CoA <=> trans-Dec-2-enoyl-CoA. Decanoyl-CoA + FAD <=> trans-Dec-2-enoyl-CoA + FADH2 (R04754, EC 1.3.8.7). Catalysed by acyl-CoA dehydrogenase: A2cp1_1261.
(14) trans-Dec-2-enoyl-CoA <=> (S)-Hydroxydecanoyl-CoA. (S)-Hydroxydecanoyl-CoA <=> trans-Dec-2-enoyl-CoA + H2O (R04744, EC 4.2.1.17). Catalysed by 3-hydroxyacyl-CoA dehydrogenase / enoyl-CoA hydratase / 3-hydroxybutyryl-CoA epimerase: A2cp1_0437.
(15) (S)-Hydroxydecanoyl-CoA <=> 3-Oxodecanoyl-CoA. (S)-Hydroxydecanoyl-CoA + NAD+ <=> 3-Oxodecanoyl-CoA + NADH + H+ (R04743, EC 1.1.1.35). Catalysed by 3-hydroxyacyl-CoA dehydrogenase: A2cp1_0388.
(16) 3-Oxodecanoyl-CoA <=> Octanoyl-CoA + Acetyl-CoA. Octanoyl-CoA + Acetyl-CoA <=> CoA + 3-Oxodecanoyl-CoA (R03778, EC 2.3.1.16). Catalysed by acetyl-CoA acyltransferase: A2cp1_0389, A2cp1_0436.
(17) Octanoyl-CoA <=> trans-Oct-2-enoyl-CoA. Octanoyl-CoA + FAD <=> trans-Oct-2-enoyl-CoA + FADH2 (R03777, EC 1.3.8.7). Catalysed by acyl-CoA dehydrogenase: A2cp1_1261.
(18) trans-Oct-2-enoyl-CoA <=> (S)-3-Hydroxyoctanoyl-CoA. (S)-3-Hydroxyoctanoyl-CoA <=> trans-Oct-2-enoyl-CoA + H2O (R04746, EC 4.2.1.17). Catalysed by 3-hydroxyacyl-CoA dehydrogenase / enoyl-CoA hydratase / 3-hydroxybutyryl-CoA epimerase: A2cp1_0437.
(19) (S)-3-Hydroxyoctanoyl-CoA <=> 3-Oxooctanoyl-CoA. (S)-3-Hydroxyoctanoyl-CoA + NAD+ <=> 3-Oxooctanoyl-CoA + NADH + H+ (R04745, EC 1.1.1.35). Catalysed by 3-hydroxyacyl-CoA dehydrogenase / enoyl-CoA hydratase / 3-hydroxybutyryl-CoA epimerase: A2cp1_0437; 3-hydroxyacyl-CoA dehydrogenase: A2cp1_0388.
(20) 3-Oxooctanoyl-CoA <=> Hexanoyl-CoA + Acetyl-CoA. Hexanoyl-CoA + Acetyl-CoA <=> CoA + 3-Oxooctanoyl-CoA (R04747, EC 2.3.1.16). Catalysed by acetyl-CoA acyltransferase: A2cp1_0389, A2cp1_0436.
(21) Hexanoyl-CoA <=> trans-Hex-2-enoyl-CoA. Hexanoyl-CoA + FAD <=> trans-Hex-2-enoyl-CoA + FADH2 (R04751, EC 1.3.8.1, 1.3.8.7). Catalysed by butyryl-CoA dehydrogenase: A2cp1_2281; acyl-CoA dehydrogenase: A2cp1_1261.
(22) trans-Hex-2-enoyl-CoA <=> (S)-Hydroxyhexanoyl-CoA. (S)-Hydroxyhexanoyl-CoA <=> trans-Hex-2-enoyl-CoA + H2O (R04749, EC 4.2.1.17). Catalysed by 3-hydroxyacyl-CoA dehydrogenase / enoyl-CoA hydratase / 3-hydroxybutyryl-CoA epimerase: A2cp1_0437.
(23) (S)-Hydroxyhexanoyl-CoA <=> 3-Oxohexanoyl-CoA. (S)-Hydroxyhexanoyl-CoA + NAD+ <=> 3-Oxohexanoyl-CoA + NADH + H+ (R04748, EC 1.1.1.35). Catalysed by 3-hydroxyacyl-CoA dehydrogenase / enoyl-CoA hydratase / 3-hydroxybutyryl-CoA epimerase: A2cp1_0437; 3-hydroxyacyl-CoA dehydrogenase: A2cp1_0388.
(24) 3-Oxohexanoyl-CoA <=> Butanoyl-CoA + Acetyl-CoA. Acetyl-CoA + Butanoyl-CoA <=> CoA + 3-Oxohexanoyl-CoA (R01177, EC 2.3.1.16, 2.3.1.9). Catalysed by acetyl-CoA C-acetyltransferase: A2cp1_1594; acetyl-CoA acyltransferase: A2cp1_0389, A2cp1_0436.
(25) Butanoyl-CoA <=> Crotonoyl-CoA. Butanoyl-CoA + FAD <=> FADH2 + Crotonoyl-CoA (R01175, EC 1.3.8.1, 1.3.8.7). Catalysed by butyryl-CoA dehydrogenase: A2cp1_2281; acyl-CoA dehydrogenase: A2cp1_1261.
(26) Crotonoyl-CoA <=> (S)-3-Hydroxybutanoyl-CoA. (S)-3-Hydroxybutanoyl-CoA <=> Crotonoyl-CoA + H2O (R03026, EC 4.2.1.150, 4.2.1.17). Catalysed by short-chain-enoyl-CoA hydratase: A2cp1_2280, A2cp1_3883; 3-hydroxyacyl-CoA dehydrogenase / enoyl-CoA hydratase / 3-hydroxybutyryl-CoA epimerase: A2cp1_0437.
(27) (S)-3-Hydroxybutanoyl-CoA <=> Acetoacetyl-CoA. (S)-3-Hydroxybutanoyl-CoA + NAD+ <=> Acetoacetyl-CoA + NADH + H+ (R01975, EC 1.1.1.35). Catalysed by 3-hydroxyacyl-CoA dehydrogenase / enoyl-CoA hydratase / 3-hydroxybutyryl-CoA epimerase: A2cp1_0437; 3-hydroxyacyl-CoA dehydrogenase: A2cp1_0388.
(28) Acetoacetyl-CoA <=> Acetyl-CoA. 2 Acetyl-CoA <=> CoA + Acetoacetyl-CoA (R00238, EC 2.3.1.16, 2.3.1.9). Catalysed by acetyl-CoA C-acetyltransferase: A2cp1_1594; acetyl-CoA acyltransferase: A2cp1_0389, A2cp1_0436.

## Citrate cycle (TCA cycle, Krebs cycle) (module M00009, complete in this genome)
(1) Acetyl-CoA + Oxaloacetate <=> Citrate. Citrate + CoA <=> Acetyl-CoA + H2O + Oxaloacetate (R00351, EC 2.3.3.1). Catalysed by citrate synthase: A2cp1_3811.
(2) Citrate <=> Isocitrate. Citrate <=> cis-Aconitate + H2O (R01325, EC 4.2.1.3). Catalysed by aconitate hydratase: A2cp1_3806; aconitate hydratase 2 / 2-methylisocitrate dehydratase: A2cp1_1341. Then: Isocitrate <=> cis-Aconitate + H2O (R01900, EC 4.2.1.3). Catalysed by aconitate hydratase: A2cp1_3806; aconitate hydratase 2 / 2-methylisocitrate dehydratase: A2cp1_1341. Alternatively: Citrate <=> Isocitrate (R01324, EC 4.2.1.3). Catalysed by aconitate hydratase: A2cp1_3806; aconitate hydratase 2 / 2-methylisocitrate dehydratase: A2cp1_1341.
(3) Isocitrate <=> 2-Oxoglutarate. Isocitrate + NADP+ <=> Oxalosuccinate + NADPH + H+ (R01899, EC 1.1.1.42). Catalysed by isocitrate dehydrogenase: A2cp1_1721, A2cp1_2323. Then: Oxalosuccinate <=> 2-Oxoglutarate + CO2 (R00268, EC 1.1.1.42). Catalysed by isocitrate dehydrogenase: A2cp1_1721, A2cp1_2323. Alternatively: Isocitrate + NADP+ <=> 2-Oxoglutarate + CO2 + NADPH + H+ (R00267, EC 1.1.1.42). Catalysed by isocitrate dehydrogenase: A2cp1_1721, A2cp1_2323.
(4) 2-Oxoglutarate + Enzyme N6-(lipoyl)lysine => [Dihydrolipoyllysine-residue succinyltransferase] S-succinyldihydrolipoyllysine. 2-Oxoglutarate + Thiamin diphosphate <=> 3-Carboxy-1-hydroxypropyl-ThPP + CO2 (R00621, EC 1.2.4.2). Catalysed by 2-oxoglutarate dehydrogenase E1 component: A2cp1_0833. Then: 3-Carboxy-1-hydroxypropyl-ThPP + Enzyme N6-(lipoyl)lysine <=> [Dihydrolipoyllysine-residue succinyltransferase] S-succinyldihydrolipoyllysine + Thiamin diphosphate (R03316, EC 1.2.4.2). Catalysed by 2-oxoglutarate dehydrogenase E1 component: A2cp1_0833. Alternatively: 2-Oxoglutarate + Enzyme N6-(lipoyl)lysine <=> [Dihydrolipoyllysine-residue succinyltransferase] S-succinyldihydrolipoyllysine + CO2 (R01700, EC 1.2.4.2). Catalysed by 2-oxoglutarate dehydrogenase E1 component: A2cp1_0833.
(5) [Dihydrolipoyllysine-residue succinyltransferase] S-succinyldihydrolipoyllysine => Succinyl-CoA + Enzyme N6-(dihydrolipoyl)lysine. Succinyl-CoA + Enzyme N6-(dihydrolipoyl)lysine <=> CoA + [Dihydrolipoyllysine-residue succinyltransferase] S-succinyldihydrolipoyllysine (R02570, EC 2.3.1.61). Catalysed by 2-oxoglutarate dehydrogenase E2 component (dihydrolipoamide succinyltransferase): A2cp1_0834.
(6) Enzyme N6-(dihydrolipoyl)lysine <=> Enzyme N6-(lipoyl)lysine. Enzyme N6-(dihydrolipoyl)lysine + NAD+ <=> Enzyme N6-(lipoyl)lysine + NADH + H+ (R07618, EC 1.8.1.4). Catalysed by dihydrolipoyl dehydrogenase: A2cp1_2108.
  Alternative to steps 4-5: 2-Oxoglutarate <=> Succinyl-CoA. 2 Reduced ferredoxin + Succinyl-CoA + CO2 + 2 H+ <=> 2 Oxidized ferredoxin + 2-Oxoglutarate + CoA (R01197, EC 1.2.7.11, 1.2.7.3). Catalysed by 2-oxoglutarate/2-oxoacid ferredoxin oxidoreductase subunit alpha: A2cp1_2001, A2cp1_2004, A2cp1_3213; 2-oxoglutarate/2-oxoacid ferredoxin oxidoreductase subunit beta: A2cp1_2002, A2cp1_2005, A2cp1_3212; 2-oxoglutarate ferredoxin oxidoreductase subunit delta: A2cp1_2003; 2-oxoglutarate ferredoxin oxidoreductase subunit gamma: A2cp1_2006.
(7) Succinyl-CoA <=> Succinate. ATP + Succinate + CoA <=> ADP + Orthophosphate + Succinyl-CoA (R00405, EC 6.2.1.5). Catalysed by succinyl-CoA synthetase alpha subunit: A2cp1_2320; succinyl-CoA synthetase beta subunit: A2cp1_2321. Alternatively: Succinyl-CoA + Acetate <=> Acetyl-CoA + Succinate (R10343, EC 2.8.3.18). Catalysed by succinyl-CoA:acetate CoA-transferase: A2cp1_2668.
(8) Succinate <=> Fumarate. Quinone + Succinate <=> Hydroquinone + Fumarate (R02164, EC 1.3.5.1). Catalysed by succinate dehydrogenase flavoprotein subunit: A2cp1_2818, A2cp1_3126; succinate dehydrogenase iron-sulfur subunit: A2cp1_2819, A2cp1_3125; succinate dehydrogenase cytochrome b subunit: A2cp1_2817, A2cp1_3127.
(9) Fumarate <=> (S)-Malate. (S)-Malate <=> Fumarate + H2O (R01082, EC 4.2.1.2). Catalysed by fumarate hydratase, class I: A2cp1_1888; fumarate hydratase subunit beta: A2cp1_0286; fumarate hydratase, class II: A2cp1_1346.
(10) (S)-Malate <=> Oxaloacetate. (S)-Malate + NAD+ <=> Oxaloacetate + NADH + H+ (R00342, EC 1.1.1.37). Catalysed by malate dehydrogenase: A2cp1_1722, A2cp1_2322.

## Pentose phosphate pathway (Pentose phosphate cycle) (module M00004, complete in this genome)
(1) beta-D-Glucose 6-phosphate <=> D-Glucono-1,5-lactone 6-phosphate. beta-D-Glucose 6-phosphate + NADP+ <=> D-Glucono-1,5-lactone 6-phosphate + NADPH + H+ (R02736, EC 1.1.1.363, 1.1.1.49). Catalysed by glucose-6-phosphate 1-dehydrogenase: A2cp1_2508. Alternatively: beta-D-Glucose 6-phosphate + NAD+ <=> D-Glucono-1,5-lactone 6-phosphate + NADH + H+ (R10907, EC 1.1.1.363). Catalysed by glucose-6-phosphate 1-dehydrogenase: A2cp1_2508.
(2) D-Glucono-1,5-lactone 6-phosphate <=> 6-Phospho-D-gluconate. D-Glucono-1,5-lactone 6-phosphate + H2O <=> 6-Phospho-D-gluconate (R02035, EC 3.1.1.31). Catalysed by 6-phosphogluconolactonase: A2cp1_2507.
(3) 6-Phospho-D-gluconate <=> D-Ribulose 5-phosphate. 6-Phospho-D-gluconate + NADP+ <=> D-Ribulose 5-phosphate + CO2 + NADPH + H+ (R01528, EC 1.1.1.44). Catalysed by 6-phosphogluconate dehydrogenase: A2cp1_2509. Alternatively: 6-Phospho-D-gluconate + NAD+ <=> D-Ribulose 5-phosphate + CO2 + NADH + H+ (R10221, EC 1.1.1.343). Catalysed by 6-phosphogluconate dehydrogenase: A2cp1_2509.
(4) D-Ribulose 5-phosphate <=> D-Xylulose 5-phosphate (R01529, EC 5.1.3.1). Catalysed by ribulose-phosphate 3-epimerase: A2cp1_4115.
(5) From the product of step 3: D-Ribulose 5-phosphate <=> D-Ribose 5-phosphate. D-Ribose 5-phosphate <=> D-Ribulose 5-phosphate (R01056, EC 5.3.1.6). Catalysed by ribose 5-phosphate isomerase B: A2cp1_2929.
(6) D-Ribose 5-phosphate + D-Xylulose 5-phosphate <=> Sedoheptulose 7-phosphate + D-Glyceraldehyde 3-phosphate. Sedoheptulose 7-phosphate + D-Glyceraldehyde 3-phosphate <=> D-Ribose 5-phosphate + D-Xylulose 5-phosphate (R01641, EC 2.2.1.1). Catalysed by transketolase: A2cp1_0311.
(7) Sedoheptulose 7-phosphate + D-Glyceraldehyde 3-phosphate <=> D-Erythrose 4-phosphate + D-Fructose 6-phosphate (R08575, EC 2.2.1.2). Catalysed by transaldolase: A2cp1_4211.
(8) D-Erythrose 4-phosphate + D-Xylulose 5-phosphate <=> D-Fructose 6-phosphate + D-Glyceraldehyde 3-phosphate. D-Fructose 6-phosphate + D-Glyceraldehyde 3-phosphate <=> D-Erythrose 4-phosphate + D-Xylulose 5-phosphate (R01067, EC 2.2.1.1). Catalysed by transketolase: A2cp1_0311.
(9) D-Fructose 6-phosphate <=> alpha-D-Glucose 6-phosphate. alpha-D-Glucose 6-phosphate <=> D-Fructose 6-phosphate (R13199, EC 5.3.1.9). Catalysed by glucose-6-phosphate isomerase: A2cp1_3272.
(10) alpha-D-Glucose 6-phosphate <=> beta-D-Glucose 6-phosphate (R02739, EC 5.3.1.9). Catalysed by glucose-6-phosphate isomerase: A2cp1_3272.

## Valine/isoleucine biosynthesis, pyruvate => valine / 2-oxobutanoate => isoleucine (module M00019, complete in this genome)
(1) Pyruvate <=> (S)-2-Acetolactate. (S)-2-Acetolactate + CO2 <=> 2 Pyruvate (R00226, EC 2.2.1.6). Catalysed by acetolactate synthase I/II/III large subunit: A2cp1_1985; acetolactate synthase I/III small subunit: A2cp1_1986.
(2) (S)-2-Acetolactate <=> 3-Hydroxy-3-methyl-2-oxobutanoic acid (R05071, EC 1.1.1.86). Catalysed by ketol-acid reductoisomerase: A2cp1_1987.
(3) 3-Hydroxy-3-methyl-2-oxobutanoic acid => (R)-2,3-Dihydroxy-3-methylbutanoate. (R)-2,3-Dihydroxy-3-methylbutanoate + NADP+ <=> 3-Hydroxy-3-methyl-2-oxobutanoic acid + NADPH + H+ (R04440, EC 1.1.1.86). Catalysed by ketol-acid reductoisomerase: A2cp1_1987.
  Alternative to steps 2-3: (S)-2-Acetolactate => (R)-2,3-Dihydroxy-3-methylbutanoate. (R)-2,3-Dihydroxy-3-methylbutanoate + NADP+ <=> (S)-2-Acetolactate + NADPH + H+ (R04439, EC 1.1.1.86). Catalysed by ketol-acid reductoisomerase: A2cp1_1987.
(4) (R)-2,3-Dihydroxy-3-methylbutanoate <=> 3-Methyl-2-oxobutanoic acid. (R)-2,3-Dihydroxy-3-methylbutanoate <=> 3-Methyl-2-oxobutanoic acid + H2O (R04441, EC 4.2.1.9). Catalysed by dihydroxy-acid dehydratase: A2cp1_4263.
(5) 3-Methyl-2-oxobutanoic acid <=> L-Valine. L-Valine + 2-Oxoglutarate <=> 3-Methyl-2-oxobutanoic acid + L-Glutamate (R01214, EC 2.6.1.42). Catalysed by branched-chain amino acid aminotransferase: A2cp1_1179, A2cp1_2839, A2cp1_3577.
(6) New starting compound: 2-Oxobutanoate <=> (S)-2-Aceto-2-hydroxybutanoate. Pyruvate + 2-Oxobutanoate <=> (S)-2-Aceto-2-hydroxybutanoate + CO2 (R08648, EC 2.2.1.6). Catalysed by acetolactate synthase I/II/III large subunit: A2cp1_1985; acetolactate synthase I/III small subunit: A2cp1_1986.
(7) (S)-2-Aceto-2-hydroxybutanoate <=> (R)-3-Hydroxy-3-methyl-2-oxopentanoate (R05069, EC 1.1.1.86). Catalysed by ketol-acid reductoisomerase: A2cp1_1987.
(8) (R)-3-Hydroxy-3-methyl-2-oxopentanoate => (R)-2,3-Dihydroxy-3-methylpentanoate. (R)-2,3-Dihydroxy-3-methylpentanoate + NADP+ <=> (R)-3-Hydroxy-3-methyl-2-oxopentanoate + NADPH + H+ (R05068, EC 1.1.1.86). Catalysed by ketol-acid reductoisomerase: A2cp1_1987.
(9) (R)-2,3-Dihydroxy-3-methylpentanoate <=> (S)-3-Methyl-2-oxopentanoic acid. (R)-2,3-Dihydroxy-3-methylpentanoate <=> (S)-3-Methyl-2-oxopentanoic acid + H2O (R05070, EC 4.2.1.9). Catalysed by dihydroxy-acid dehydratase: A2cp1_4263.
(10) (S)-3-Methyl-2-oxopentanoic acid <=> L-Isoleucine. L-Isoleucine + 2-Oxoglutarate <=> (S)-3-Methyl-2-oxopentanoic acid + L-Glutamate (R02199, EC 2.6.1.42). Catalysed by branched-chain amino acid aminotransferase: A2cp1_1179, A2cp1_2839, A2cp1_3577.

## Heme biosynthesis, plants and bacteria, glutamate => heme (module M00121, complete in this genome)
(1) L-Glutamate <=> L-Glutamyl-tRNA(Glu). tRNA(Glu) + L-Glutamate + ATP <=> L-Glutamyl-tRNA(Glu) + Diphosphate + AMP (R05578, EC 6.1.1.17). Catalysed by glutamyl-tRNA synthetase: A2cp1_0317, A2cp1_1352.
(2) L-Glutamyl-tRNA(Glu) <=> (S)-4-Amino-5-oxopentanoate. L-Glutamyl-tRNA(Glu) + NADPH + H+ <=> (S)-4-Amino-5-oxopentanoate + tRNA(Glu) + NADP+ (R04109, EC 1.2.1.70). Catalysed by glutamyl-tRNA reductase: A2cp1_1459, A2cp1_1969.
(3) (S)-4-Amino-5-oxopentanoate <=> 5-Aminolevulinate. 5-Aminolevulinate <=> (S)-4-Amino-5-oxopentanoate (R02272, EC 5.4.3.8). Catalysed by glutamate-1-semialdehyde 2,1-aminomutase: A2cp1_4499.
(4) 5-Aminolevulinate <=> Porphobilinogen. 2 5-Aminolevulinate <=> Porphobilinogen + 2 H2O (R00036, EC 4.2.1.24). Catalysed by porphobilinogen synthase: A2cp1_1503.
(5) Porphobilinogen <=> Hydroxymethylbilane. 4 Porphobilinogen + H2O <=> Hydroxymethylbilane + 4 Ammonia (R00084, EC 2.5.1.61). Catalysed by hydroxymethylbilane synthase: A2cp1_1460.
(6) Hydroxymethylbilane <=> Uroporphyrinogen III. Hydroxymethylbilane <=> Uroporphyrinogen III + H2O (R03165, EC 4.2.1.75). Catalysed by uroporphyrinogen-III synthase: A2cp1_1461.
(7) Uroporphyrinogen III <=> Coproporphyrinogen III. Uroporphyrinogen III <=> Coproporphyrinogen III + 4 CO2 (R03197, EC 4.1.1.37). Catalysed by uroporphyrinogen decarboxylase: A2cp1_1216.
(8) Coproporphyrinogen III <=> Protoporphyrinogen IX. Coproporphyrinogen III + Oxygen <=> Protoporphyrinogen IX + 2 CO2 + 2 H2O (R03220, EC 1.3.3.3). Catalysed by coproporphyrinogen III oxidase: A2cp1_1949. Alternatively: Coproporphyrinogen III + 2 S-Adenosyl-L-methionine <=> Protoporphyrinogen IX + 2 CO2 + 2 L-Methionine + 2 5'-Deoxyadenosine (R06895, EC 1.3.98.3). Catalysed by oxygen-independent coproporphyrinogen III oxidase: A2cp1_1217.
(9) Protoporphyrinogen IX <=> Protoporphyrin. Protoporphyrinogen IX + 3 Oxygen <=> Protoporphyrin + 3 Hydrogen peroxide (R03222, EC 1.3.3.4). Catalysed by protoporphyrinogen/coproporphyrinogen III oxidase: A2cp1_0611.
(10) Protoporphyrin <=> Heme. Protoporphyrin + Fe2+ <=> Heme + 2 H+ (R00310, EC 4.98.1.1). Catalysed by protoporphyrin/coproporphyrin ferrochelatase: A2cp1_1218.

## Glycolysis (Embden-Meyerhof pathway), glucose => pyruvate (module M00001, complete in this genome)
(1) alpha-D-Glucose <=> alpha-D-Glucose 6-phosphate. ATP + alpha-D-Glucose <=> ADP + alpha-D-Glucose 6-phosphate (R01786, EC 2.7.1.2). Catalysed by glucokinase: A2cp1_0179.
(2) alpha-D-Glucose 6-phosphate <=> D-Fructose 6-phosphate. Reaction R13199 (A2cp1_3272), as in step 9 of module M00004.
(3) D-Fructose 6-phosphate <=> D-Fructose 1,6-bisphosphate. ATP + D-Fructose 6-phosphate <=> ADP + D-Fructose 1,6-bisphosphate (R00756, EC 2.7.1.11). Catalysed by ATP-dependent phosphofructokinase / diphosphate-dependent phosphofructokinase: A2cp1_1871.
(4) D-Fructose 1,6-bisphosphate <=> Glycerone phosphate + D-Glyceraldehyde 3-phosphate (R01068, EC 4.1.2.13). Catalysed by fructose-bisphosphate aldolase, class I: A2cp1_1441.
(5) Glycerone phosphate <=> D-Glyceraldehyde 3-phosphate. D-Glyceraldehyde 3-phosphate <=> Glycerone phosphate (R01015, EC 5.3.1.1). Catalysed by triosephosphate isomerase (TIM): A2cp1_2423.
(6) D-Glyceraldehyde 3-phosphate <=> 3-Phospho-D-glyceroyl phosphate. D-Glyceraldehyde 3-phosphate + Orthophosphate + NAD+ <=> 3-Phospho-D-glyceroyl phosphate + NADH + H+ (R01061, EC 1.2.1.12). Catalysed by glyceraldehyde 3-phosphate dehydrogenase (phosphorylating): A2cp1_2425.
(7) 3-Phospho-D-glyceroyl phosphate <=> 3-Phospho-D-glycerate. ATP + 3-Phospho-D-glycerate <=> ADP + 3-Phospho-D-glyceroyl phosphate (R01512, EC 2.7.2.3). Catalysed by phosphoglycerate kinase: A2cp1_2424.
(8) 3-Phospho-D-glycerate <=> 2-Phospho-D-glycerate. 2-Phospho-D-glycerate <=> 3-Phospho-D-glycerate (R01518, EC 5.4.2.12). Catalysed by 2,3-bisphosphoglycerate-independent phosphoglycerate mutase: A2cp1_0257, A2cp1_1477.
(9) 2-Phospho-D-glycerate <=> Phosphoenolpyruvate. 2-Phospho-D-glycerate <=> Phosphoenolpyruvate + H2O (R00658, EC 4.2.1.11). Catalysed by enolase 1/2/3: A2cp1_2305.
(10) Phosphoenolpyruvate <=> Pyruvate. ATP + Pyruvate <=> ADP + Phosphoenolpyruvate (R00200, EC 2.7.1.40). Catalysed by pyruvate kinase: A2cp1_4390.

## Lysine biosynthesis, succinyl-DAP pathway, aspartate => lysine (module M00016, complete in this genome)
(1) L-Aspartate <=> 4-Phospho-L-aspartate. ATP + L-Aspartate <=> ADP + 4-Phospho-L-aspartate (R00480, EC 2.7.2.4). Catalysed by aspartate kinase: A2cp1_2115, A2cp1_3729.
(2) 4-Phospho-L-aspartate <=> L-Aspartate 4-semialdehyde. L-Aspartate 4-semialdehyde + Orthophosphate + NADP+ <=> 4-Phospho-L-aspartate + NADPH + H+ (R02291, EC 1.2.1.11). Catalysed by aspartate-semialdehyde dehydrogenase: A2cp1_0411, A2cp1_3718.
(3) L-Aspartate 4-semialdehyde <=> (2S,4S)-4-Hydroxy-2,3,4,5-tetrahydrodipicolinate. L-Aspartate 4-semialdehyde + Pyruvate <=> (2S,4S)-4-Hydroxy-2,3,4,5-tetrahydrodipicolinate + H2O (R10147, EC 4.3.3.7). Catalysed by 4-hydroxy-tetrahydrodipicolinate synthase: A2cp1_4217.
(4) (2S,4S)-4-Hydroxy-2,3,4,5-tetrahydrodipicolinate <=> 2,3,4,5-Tetrahydrodipicolinate. 2,3,4,5-Tetrahydrodipicolinate + NAD+ + H2O <=> (2S,4S)-4-Hydroxy-2,3,4,5-tetrahydrodipicolinate + NADH + H+ (R04198, EC 1.17.1.8). Catalysed by 4-hydroxy-tetrahydrodipicolinate reductase: A2cp1_4216. Alternatively: 2,3,4,5-Tetrahydrodipicolinate + NADP+ + H2O <=> (2S,4S)-4-Hydroxy-2,3,4,5-tetrahydrodipicolinate + NADPH + H+ (R04199, EC 1.17.1.8). Catalysed by 4-hydroxy-tetrahydrodipicolinate reductase: A2cp1_4216.
(5) 2,3,4,5-Tetrahydrodipicolinate <=> N-Succinyl-2-L-amino-6-oxoheptanedioate. Succinyl-CoA + 2,3,4,5-Tetrahydrodipicolinate + H2O <=> CoA + N-Succinyl-2-L-amino-6-oxoheptanedioate (R04365, EC 2.3.1.117). Catalysed by 2,3,4,5-tetrahydropyridine-2,6-dicarboxylate N-succinyltransferase: A2cp1_3970.
